Folate metabolism in Salmonella enterica subsp enterica serovar Heidelberg str 41565
Subsystem of AGORA2 Salmonella enterica subsp enterica serovar Heidelberg str 41565, a genome-scale metabolic model of Salmonella enterica subsp enterica serovar Heidelberg str 41565, version 2.01. It holds 28 reactions and 30 genes.

- chorismate + L-glutamine → 4-amino-4-deoxychorismate + L-glutamate in the cytosol. 4-amino-4-deoxychorismate synthase (EC 2.6.1.85), encoded by 1128963.3.2051_22.peg or 1128963.3.24_21.peg.
- 4-amino-4-deoxychorismate → 4-Aminobenzoate + proton + Pyruvate in the cytosol. 4-aminobenzoate synthase (EC 4.1.3.38), encoded by 1128963.3.2792.peg.
- 2-Amino-4-hydroxy-6-hydroxymethyl-7,8-dihydropteridine + 4-Aminobenzoate → Dihydropteroate + Water in the cytosol. dihydropteroate synthase (EC 2.5.1.15), encoded by (WP_000764711.1 or SEEH1565_RS38435) or WP_000445204.1.
- ATP + Dihydropteroate + L-glutamate → ADP + 7,8-Dihydrofolate + proton + hydrogenphosphate in the cytosol. dihydrofolate synthase (EC 6.3.2.12), encoded by 1128963.3.4781_11_19.peg.
- 7,8-Dihydrofolate + Nicotinamide adenine dinucleotide phosphate ⇌ Folate + Nicotinamide adenine dinucleotide phosphate - reduced in the cytosol. dihydrofolate reductase (EC 1.5.1.3), encoded by WP_000624379.1 or SEEH1565_RS37270.
- 7,8-Dihydrofolate + proton + Nicotinamide adenine dinucleotide phosphate - reduced ⇌ Nicotinamide adenine dinucleotide phosphate + 5,6,7,8-Tetrahydrofolate in the cytosol. Dihydrofolate Reductase (EC 1.5.1.3), encoded by 1128963.3.2342_12.peg.
- 5-formyltetrahydrofolate(2-) + L-glutamate ⇌ proton + N-Formyl-L-glutamate + 5,6,7,8-Tetrahydrofolate in the cytosol. 5-Formyltetrahydrofolate:L-glutamate N-formiminotransferase, encoded by SEEH1565_RS44525 or WP_001285165.1.
- ATP + L-glutamate + 5,6,7,8-Tetrahydrofolate → ADP + proton + hydrogenphosphate + Tetrahydrofolyl-[Glu](2) in the cytosol. TetrahydrofolateL-glutamate gamma-ligase (ADP-forming) (EC 6.3.2.17), encoded by 1128963.3.4781_11_19.peg.
- 5-Formiminotetrahydrofolate + L-glutamate ⇌ N-Formimidoyl-L-glutamate + proton + 5,6,7,8-Tetrahydrofolate in the cytosol. Glutamate formiminotransferase (EC 2.1.2.5) @ Glutamate formyltransferase, encoded by WP_001285165.1 or SEEH1565_RS44525.
- Glycine + Nicotinamide adenine dinucleotide + 5,6,7,8-Tetrahydrofolate → Carbon dioxide + 5,10-Methylenetetrahydrofolate + Nicotinamide adenine dinucleotide - reduced + Ammonium in the cytosol. Glycine Cleavage System (EC 2.1.2.10), encoded by WP_001266937.1 or WP_000972962.1 or (SEEH1565_RS42335 or WP_001028594.1).
- 5-Methyltetrahydrofolate + Nicotinamide adenine dinucleotide phosphate ⇌ 2 proton + 5,10-Methylenetetrahydrofolate + Nicotinamide adenine dinucleotide phosphate - reduced in the cytosol. methylenetetrahydrofolate reductase NADPH2 (EC 1.5.1.20), encoded by SEEH1565_RS42650 or WP_000007505.1.
- 5,10-Methylenetetrahydrofolate + Nicotinamide adenine dinucleotide phosphate ⇌ 5,10-Methenyltetrahydrofolate + Nicotinamide adenine dinucleotide phosphate - reduced in the cytosol. Methylenetetrahydrofolate Dehydrogenase (NADP) (EC 1.5.1.5), encoded by SEEH1565_RS41655 and SEEH1565_RS41655.
- 5-formyltetrahydrofolate(2-) + proton ⇌ Water + 5,10-Methenyltetrahydrofolate in the cytosol. aminomethyltransferase, encoded by WP_001028594.1 or SEEH1565_RS42335.
- Water + 5,10-Methenyltetrahydrofolate ⇌ 10-Formyltetrahydrofolate + proton in the cytosol. Methenyltetrahydrofolate Cyclohydrolase (EC 3.5.4.9), encoded by SEEH1565_RS41655 and SEEH1565_RS41655.
- 10-Formyltetrahydrofolate + ATP + 4 L-glutamate → 10-formyltetrahydrofolate-[Glu](5) + ADP + 3 Water + proton + hydrogenphosphate in the cytosol. Folylpolyglutamate Synthetase (10Fthf) (EC 6.3.2.17), encoded by SEEH1565_RS48405 and SEEH1565_RS48405.
- 10-Formyltetrahydrofolate + Water → Formate + proton + 5,6,7,8-Tetrahydrofolate in the cytosol. formyltetrahydrofolate deformylase (EC 3.5.1.10), encoded by SEEH1565_RS37175 or WP_001191156.1.
- N2-Formyl-N1-(5-phospho-D-ribosyl)glycinamide + 2 proton + 5,6,7,8-Tetrahydrofolate ⇌ N1-(5-Phospho-D-ribosyl)glycinamide + Water + 5,10-Methenyltetrahydrofolate in the cytosol. rxn03005, encoded by SEEH1565_RS42335 or WP_001028594.1.
- 2-Amino-4-hydroxy-6-hydroxymethyl-7,8-dihydropteridine diphosphate + 4-Aminobenzoate → Dihydropteroate + Diphosphate in the cytosol. dihydropteroate synthase (EC 2.5.1.15), encoded by 1128963.3.2597.peg.
- meso-2,6-Diaminoheptanedioate + Water + Nicotinamide adenine dinucleotide phosphate ⇌ proton + L-2-Amino-6-oxopimelate + Nicotinamide adenine dinucleotide phosphate - reduced + Ammonium in the cytosol. Meso-diaminopimelate D-dehydrogenase (EC 1.4.1.16), encoded by 1128963.3.4244.peg.
- 7,8-dihydroneopterin 3-triphosphate(4-) + Water → Dihydroneopterin monophosphate + proton + Diphosphate in the cytosol. Dihydroneopterin triphosphate pyrophosphatase (EC 3.6.1.-), no gene assigned.
- Dihydroneopterin monophosphate + Water → Dihydroneopterin + hydrogenphosphate in the cytosol. Dihydroneopterin monophosphate dephosphorylase (EC 3.6.1.-), no gene assigned.
- Dihydroneopterin → 2-Amino-4-hydroxy-6-hydroxymethyl-7,8-dihydropteridine + glycolaldehyde in the cytosol. dihydroneopterin aldolase (EC 4.1.2.25), encoded by 1128963.3.2514_7.peg.
- 2-Amino-4-hydroxy-6-hydroxymethyl-7,8-dihydropteridine + ATP → 2-Amino-4-hydroxy-6-hydroxymethyl-7,8-dihydropteridine diphosphate + AMP + proton in the cytosol. 2-amino-4-hydroxy-6-hydroxymethyldihydropteridine diphosphokinase (EC 2.7.6.3), encoded by 1128963.3.568.peg.
- 5-formyltetrahydrofolate(2-) + ATP → ADP + 5,10-Methenyltetrahydrofolate + hydrogenphosphate in the cytosol. 5-Formethyltetrahydrofolate Cyclo-Ligase (EC 6.3.3.2), encoded by (WP_001531806.1 or SEEH1565_RS35220) or WP_001263750.1.
- GTP + Water → Formamidopyrimidine nucleoside triphosphate in the cytosol. GTP 7, 8-8, 9-Dihydrolase (EC 3.5.4.16), encoded by SEEH1565_RS28285.
- Formamidopyrimidine nucleoside triphosphate + Water → 2,5-Diaminopyrimidine nucleoside triphosphate + Formate + proton in the cytosol. Formamidopyrimidine Nucleoside Triphosphate 7, 8-8, 9-Dihydrolase (EC 3.5.4.16), encoded by SEEH1565_RS28285.
- 2,5-Diaminopyrimidine nucleoside triphosphate → 2,5-Diamino-6-(5-triphosphoryl-3,4-trihydroxy-2-oxopentyl)- amino-4-oxopyrimidine in the cytosol. GTP 7, 8-8, 9-Dihydrolase (EC 3.5.4.16), encoded by SEEH1565_RS28285.
- 7,8-dihydroneopterin 3-triphosphate(4-) + Water → 2,5-Diamino-6-(5-triphosphoryl-3,4-trihydroxy-2-oxopentyl)- amino-4-oxopyrimidine in the cytosol. 2-Amino-4-Hydroxy-6- (Erythro-1, 2, 3-Trihydroxypropyl) Dihydropteridine Triphosphate 7, 8-8, 9-Dihydrolase (EC 3.5.4.16), encoded by SEEH1565_RS28285.